Reactions with no subsystem in Streptococcus mutans N3209
Subsystem of AGORA2 Streptococcus mutans N3209, a genome-scale metabolic model of Streptococcus mutans N3209, version 2.01. It holds 12 reactions and 14 genes.

1. ATP synthase (four protons for one ATP) (ATPS4), EC 3.6.3.14
   ADP [cytosol] + 4 proton [extracellular space] + hydrogenphosphate [cytosol] -> ATP [cytosol] + Water [cytosol] + 3 proton [cytosol]
   Genes: SMU75_RS06880 and SMU75_RS06890 and (I6L88_RS02085 or SMU75_RS06870) and SMU75_RS06885 and unknown genes and SMU75_RS06875 and unknown gene

2. cytochrome oxidase bd (ubiquinol-8: 2 protons) (CYTBD), EC 1.10.3.14
   2 proton [cytosol] + 0.5 O2 [cytosol] + Ubiquinol-8 [cytosol] -> Water [cytosol] + 2 proton [extracellular space] + Ubiquinone-8 [cytosol]
   Genes: SMU75_RS09185 and unknown genes and SMU75_RS09180 and unknown genes

3. Fe2 NAD oxidoreductase (FE2DH)
   2 Fe2+ + proton + Nicotinamide adenine dinucleotide <-> 2 Fe3+ + Nicotinamide adenine dinucleotide - reduced  (cytosol)
   Genes: SMU75_RS02290

4. bio1
   0.0079397 10-Formyltetrahydrofolate + 0.0079397 2-Demethylmenaquinone 8 + 0.0079397 5-Methyltetrahydrofolate + 0.0079397 acyl carrier protein + 0.0018061 Peptidoglycan polymer (n subunits) + 0.0079397 Adenosylcobalamin + 0.0018061 Anteisoheptadecanoyllipoteichoic acid (n=24), linked, unsubstituted + 0.0018061 Anteisoheptadecanoyllipoteichoic acid (n=24), linked, N-acetyl-D-glucosamine + 0.0018061 Anteisoheptadecanoyllipoteichoic acid (n=24), linked, D-alanine substituted + 0.0018061 Anteisoheptadecanoyllipoteichoic acid (n=24), linked, glucose substituted + 0.26756 L-alanine + 0.0079397 S-Adenosyl-L-methionine + 0.1934 L-arginine + 0.14833 L-asparagine + 0.14833 L-aspartate + 41.2914 ATP + 0.0079397 calcium(2+) + 0.0079397 Chloride + 0.0085871 cardiolipin (tetraoctadecanoyl, n-C18:0) + 0.0085871 cardiolipin (14-methyl-hexadecanoyl, anteiso-C17) + 0.0085871 cardiolipin (15-methyl-hexadecanoyl, iso-C17) + 0.0079397 Coenzyme A + 0.0079397 Co2+ + 0.026124 CTP + 0.0079397 Cu2+ + 0.056954 L-cysteine + 0.017013 dATP + 0.0098639 dCTP + 0.0098639 dGTP + DNA replication + 0.017013 dTTP + 0.0079397 Flavin adenine dinucleotide oxidized + 0.0079397 Fe2+ + 0.0079397 Fe3+ + 0.261 L-glutamine + 0.261 L-glutamate + 0.40933 Glycine + 0.0018061 glycerol teichoic acid (n=45), linked, unsubstituted + 0.0018061 glycerol teichoic acid (n=45), linked, D-ala substituted + 0.0018061 glycerol teichoic acid (n=45), linked, glucose substituted + 0.0079397 Reduced glutathione + 0.042403 GTP + 41.257 proton + 0.081948 L-histidine + 0.0018061 Isoheptadecanoyllipoteichoic acid (n=24), linked, unsubstituted + 0.0018061 Isoheptadecanoyllipoteichoic acid (n=24), linked, N-acetyl-D-glucosamine + 0.0018061 Isoheptadecanoyllipoteichoic acid (n=24), linked, D-alanine substituted + 0.0018061 Isoheptadecanoyllipoteichoic acid (n=24), linked, glucose substituted + 0.27043 L-isoleucine + 0.0079397 potassium + 0.34746 L-leucine + 0.3237 L-lysine + 0.1135 L-methionine + 0.0079397 magnesium + 0.0079397 Mn2+ + 0.0079397 Menaquinone 8 + 0.0079397 Nicotinamide adenine dinucleotide + 0.0079397 Nicotinamide adenine dinucleotide phosphate + 0.0085871 phosphatidylethanolamine (dioctadecanoyl, n-C18:0) + 0.0085871 Phosphatidylethanolamine (14-methyl-hexadecanoyl, anteiso-C17) + 0.0085871 Phosphatidylethanolamine (15-methyl-hexadecanoyl, iso-C17) + 0.0085871 Phosphatidylglycerol (dioctadecanoyl, n-C18:0) + 0.0085871 Phosphatidylglycerol (14-methyl-hexadecanoyl, anteiso-C17) + 0.0085871 Phosphatidylglycerol (15-methyl-hexadecanoyl, iso-C17) + 0.17619 L-phenylalanine + 0.0079397 Protoheme + 0.16103 L-proline + Protein biosynthesis + 0.0079397 Putrescine + 0.0079397 Pyridoxal 5-phosphate + 0.0079397 Ubiquinone-8 + 0.0079397 Riboflavin + RNA transcription + 0.21675 L-serine + 0.0079397 Siroheme + 0.0079397 sulfate + 0.0079397 Spermidine + 0.0018061 Stearoyllipoteichoic acid (n=24), linked, unsubstituted + 0.0018061 Stearoyllipoteichoic acid (n=24), linked, N-acetyl-D-glucosamine + 0.0018061 Stearoyllipoteichoic acid (n=24), linked, D-alanine substituted + 0.0018061 Stearoyllipoteichoic acid (n=24), linked, glucose substituted + 0.0018061 minor teichoic acid (acetylgalactosamine glucose phosphate, n=30) + 0.0079397 5,6,7,8-Tetrahydrofolate + 0.0079397 Thiamine diphosphate + 0.18684 L-threonine + 0.054496 L-tryptophan + 0.11104 L-tyrosine + 0.0018061 Undecaprenyl diphosphate + 0.028225 UTP + 0.30772 L-valine + 0.0079397 Zinc -> 0.0072242 Peptidoglycan polymer (n-1 subunits) + 41.257 ADP + 0.0079397 apoprotein + Produced biomass + 0.0079397 Cobinamide + 0.0079397 5,6-Dimethylbenzimidazole + 45.354 Water + 41.2491 hydrogenphosphate + 0.1849 Diphosphate  (cytosol)

5. flavin reductase (NAD) (FLVRx), EC 1.5.1.36, 1.5.1.41
   proton + Nicotinamide adenine dinucleotide - reduced + Riboflavin -> Nicotinamide adenine dinucleotide + Reduced riboflavin  (cytosol)
   Genes: SMU75_RS00780

6. ferredoxin oxidoreductase (FRDOr), EC 1.18.1.2
   Reduced ferredoxin + Nicotinamide adenine dinucleotide phosphate <-> Oxidized ferredoxin + proton + Nicotinamide adenine dinucleotide phosphate - reduced  (cytosol)
   Genes: WP_002275209.1

7. NADH dehydrogenase (menaquinone-8 & 0 protons) (NADH10), EC 1.6.5.3
   proton + Menaquinone 8 + Nicotinamide adenine dinucleotide - reduced -> Menaquinol 8 + Nicotinamide adenine dinucleotide  (cytosol)
   Genes: I6L88_RS06350 or WP_024784866.1

8. NADH dehydrogenase (ubiquinone-8 ) (NADH5), EC 1.6.5.3
   proton + Nicotinamide adenine dinucleotide - reduced + Ubiquinone-8 -> Nicotinamide adenine dinucleotide + Ubiquinol-8  (cytosol)
   Genes: I6L88_RS06350 or WP_024784866.1

9. NADH dehydrogenase (ubiquinone-8 & 3.5 protons) (NADH6), EC 1.6.5.3
   4.5 proton [cytosol] + Nicotinamide adenine dinucleotide - reduced [cytosol] + Ubiquinone-8 [cytosol] -> 3.5 proton [extracellular space] + Nicotinamide adenine dinucleotide [cytosol] + Ubiquinol-8 [cytosol]
   Genes: WP_002262226.1

10. NADH dehydrogenase (menaquinone-8 & 2 protons) (NADH7), EC 1.6.5.3
   3 proton [cytosol] + Menaquinone 8 [cytosol] + Nicotinamide adenine dinucleotide - reduced [cytosol] -> 2 proton [extracellular space] + Menaquinol 8 [cytosol] + Nicotinamide adenine dinucleotide [cytosol]
   Genes: WP_002262226.1

11. NADH dehydrogenase (demethylmenaquinone-8 & 2.8 protons) (NADH8), EC 1.6.5.3
   2-Demethylmenaquinone 8 [cytosol] + 3.8 proton [cytosol] + Nicotinamide adenine dinucleotide - reduced [cytosol] -> 2-Demethylmenaquinol 8 [cytosol] + 2.8 proton [extracellular space] + Nicotinamide adenine dinucleotide [cytosol]
   Genes: WP_002262226.1

12. NADH dehydrogenase (demethylmenaquinone-8 & 0 protons) (NADH9), EC 1.6.5.3
   2-Demethylmenaquinone 8 + proton + Nicotinamide adenine dinucleotide - reduced -> 2-Demethylmenaquinol 8 + Nicotinamide adenine dinucleotide  (cytosol)
   Genes: WP_024784866.1 or I6L88_RS06350